Transport, Outer Membrane Porin in an organism or community that the file does not name
Subsystem of bin_38 (msysbio/microbetag), a genome-scale metabolic model of an organism or community that the file does not name. It holds 56 reactions and 1 gene.
The model file names no subsystems; reactions are grouped by the subsystem or pathway that their identifiers have in BiGG, VMH, KEGG or MetaCyc, so a group may be only a fragment of its pathway.

- Decanoate (n-C10:0) [extracellular space] ⇌ Decanoate (n-C10:0) [periplasm]. Decanoate transport via diffusion (extracellular to periplasm), encoded by scnpilot_p_inoc_scaffold_1051_6978_8357__.
- Hydrogen peroxide [extracellular space] ⇌ Hydrogen peroxide [periplasm]. Hydrogen peroxide transport via diffusion (external), spontaneous (no gene).
- Hexanoate (n-C6:0) [extracellular space] ⇌ Hexanoate (n-C6:0) [periplasm]. Hexanoate transport via diffusion (extracellular to periplasm), encoded by scnpilot_p_inoc_scaffold_1051_6978_8357__.
- Methanol [extracellular space] ⇌ Methanol [periplasm]. Methanol transport via diffusion (extracellular to periplasm), spontaneous (no gene).
- Ammonium [extracellular space] ⇌ Ammonium [periplasm]. Ammonia transport via diffusion (extracellular to periplasm), spontaneous (no gene).
- O2 [extracellular space] ⇌ O2 [periplasm]. Oxygen transport via diffusion (extracellular to periplasm), spontaneous (no gene).
- Octanoate (n-C8:0) [extracellular space] ⇌ Octanoate (n-C8:0) [periplasm]. Octanoate transport via diffusion (extracellular to periplasm), encoded by scnpilot_p_inoc_scaffold_1051_6978_8357__.
Boundary reactions, extracellular space, both ways: 3 AMP; 3 CMP; L-alanine-D-glutamate-meso-2,6-diaminoheptanedioate; N-Acetyl-D-glucosamine; Acetate; Adenine; L-Alanine; L-Arabinose; Arsenite; Cadmium; Chloramphenicol; Hydrogen cyanide; Cytidine; Doxorubicin; D-Lactate; D-Fructose; Fusidic acid; Sn-Glycero-3-phosphocholine; D-Galactose; D-Glucuronate; L-Glutamine; Glycine betaine; Glycerol 2-phosphate; Glycerol 3-phosphate; Glycolate; Glycerol; Hydrogen sulfide; Hypoxanthine; Indole; L-alanine-D-glutamate; L-alanine-L-glutamate; L-Lactate; D-Mannose; D-Methionine; Nitrite; Nitrate; Phenylacetaldehyde; Phenethylamine; Putrescine; Pyridoxamine; Selenate; Selenite; Sulfite; Sulfate; Sucrose; Thiocyanate; Tetrathionate; Trehalose; Tetracycline.